Bacteroides_SEED_model (itsamit/Type-2-diabetes): Ubiquinone and other terpenoid-quinone biosynthesis
Organism: an organism or community that the file does not name
14 reactions and 8 genes.
The model file names no subsystems; reactions are grouped by the subsystem or pathway that their identifiers have in BiGG, VMH, KEGG or MetaCyc, so a group may be only a fragment of its pathway.

1. L-Tyrosine:2-oxoglutarate aminotransferase (rxn00527_c0), EC 2.6.1.1, 2.6.1.5, 2.6.1.57
   2-Oxoglutarate + L-Tyrosine ⇌ L-Glutamate + p-hydroxyphenylpyruvate  (cytosol_0)
   Genes: fig|6666666.865181.peg.2781 or fig|6666666.865181.peg.1068 or fig|6666666.865181.peg.1068 or (unknown gene and fig|6666666.865181.peg.375)

2. O-Succinylbenzoate:CoA ligase (AMP-forming) (rxn02831_c0), EC 6.2.1.26
   ATP + CoA + Succinylbenzoate ⇌ PPi + AMP + H+ + Succinylbenzoyl-CoA  (cytosol_0)
   Genes: fig|6666666.865181.peg.1000

3. 4 2 carboxyphenyl 4 oxobutanoyl CoA dehydratase cyclizing (rxn05024_c0), EC 4.1.3.36
   H+ + Succinylbenzoyl-CoA → H2O + 1,4-Dihydroxy-2-naphthoyl-CoA  (cytosol_0)
   Genes: fig|6666666.865181.peg.934

4. Chorismate hydroxymutase (rxn01258_c0), EC 5.4.4.2, 5.4.99.6
   Chorismate ⇌ Isochorismate  (cytosol_0)
   Genes: fig|6666666.865181.peg.932 or fig|6666666.865181.peg.932 or fig|6666666.865181.peg.932

5. 2 succinyl 5 enolpyruvyl 6 hydroxy 3 cyclohexene 1 carboxylate synthase (rxn11702_c0), EC 2.2.1.9
   2-Oxoglutarate + H+ + Isochorismate → CO2 + 2-Succinyl-5-enolpyruvyl-6-hydroxy-3-cyclohexene-1-carboxylate  (cytosol_0)
   Genes: fig|6666666.865181.peg.933

6. 2-succinyl-6-hydroxy-2,4-cyclohexadiene-1-carboxylate synthase (rxn11703_c0), EC 4.2.99.20
   2-Succinyl-5-enolpyruvyl-6-hydroxy-3-cyclohexene-1-carboxylate → Pyruvate + SHCHC  (cytosol_0)

7. 1R 6R 6 hydroxy 2 succinylcyclohexa 2 4 diene 1 carboxylate hydrolyase 2 succinylbenzoate forming (rxn02832_c0), EC 4.2.1.113
   H2O + Succinylbenzoate ⇌ SHCHC  (cytosol_0)
   Genes: fig|6666666.865181.peg.999

8. S adenosyl L methionine 3 all trans octaprenylbenzene 1 2 diol 2 O methyltransferase (rxn03395_c0), EC 2.1.1.222
   S-Adenosyl-L-methionine + 2-Octaprenyl-6-hydroxyphenol → S-Adenosyl-homocysteine + H+ + 2-Octaprenyl-6-methoxyphenol  (cytosol_0)
   Genes: unknown gene

9. rxn03397_c0, EC 2.1.1.201
   2-Octaprenyl-6-methoxy-1,4-benzoquinone + S-Adenosyl-L-methionine → S-Adenosyl-homocysteine + 2-Octaprenyl-3-methyl-6-methoxy-1,4-benzoquinone + H+  (cytosol_0)
   Genes: unknown gene

10. 2 Octaprenyl 3 methyl 6 methoxy 1 4 benzoquinone NADPH2 oxygen oxidoreductase (rxn04139_c0), EC 1.14.13.-
   H+ + O2 + 2-Octaprenyl-3-methyl-6-methoxy-1,4-benzoquinone + NADPH → 2-Octaprenyl-3-methyl-5-hydroxy-6-methoxy-1,4-benzoquinone + H2O + NADP  (cytosol_0)
   Genes: unknown gene

11. 3-demethylubiquinone-9 3-o-methyltransferase (rxn11946_c0), EC 2.1.1.64
   2-Octaprenyl-3-methyl-5-hydroxy-6-methoxy-1,4-benzoquinone + S-Adenosyl-L-methionine → H+ + S-Adenosyl-homocysteine + Ubiquinone-8  (cytosol_0)
   Genes: unknown gene

12. chorismate pyruvate-lyase (4-hydroxybenzoate-forming) (rxn00966_c0), EC 4.1.3.40
   Chorismate → Pyruvate + 4-Hydroxybenzoate  (cytosol_0)

13. all trans octaprenyl diphosphate 4 hydroxybenzoate 3 octaprenyltransferase (rxn03893_c0), EC 2.5.1.-, 2.5.1.39
   4-Hydroxybenzoate + Farnesylfarnesylgeraniol → H+ + PPi + 3-Octaprenyl-4-hydroxybenzoate  (cytosol_0)
   Genes: unknown gene

14. 3 octaprenyl 4 hydroxybenzoate carboxy lyase (rxn03393_c0), EC 4.1.1.-
   H+ + 3-Octaprenyl-4-hydroxybenzoate → 2-Octaprenylphenol + CO2  (cytosol_0)
   Genes: unknown gene